One subsystem of blankName (saracardoso/Metabolic_Models), a genome-scale metabolic model of Homo sapiens: 10 reactions and 3 genes.

reaction | equation | compartment | EC | gene rule | PMID
3- (4-Hydroxyphenyl-)Lactate Formation | 4-hydroxyphenylpyruvate + H+ + NADH -> NAD+ + 4-hydroxyphenyllactate | mitochondria | - | - | 11583838, 12232327
4-Hydroxycinnamate Formation | 4-hydroxyphenyllactate -> H2O + 4-coumarate | mitochondria | - | - | 11583838, 12232327
P-Coumaroyl Coenzyme A Formation | ATP + CoA + 4-coumarate -> AMP + PPi + 4-coumaroyl-CoA | mitochondria | 6.2.1.12 | - | 11583838, 12232327
4-Hydroxybenzoyl Coenzyme A Formation | CoA + H2O + NAD+ + 4-coumaroyl-CoA -> acetyl-CoA + H+ + NADH + 4-hydroxybenzoyl-CoA | mitochondria | - | - | 11583838, 12232327
4-Hydroxybenzoate Formation | H2O + 4-hydroxybenzoyl-CoA -> 4-hydroxybenzoate + CoA + H+ | mitochondria | - | - | 11583838, 12232327
Hydroxylation of 3-Decaprenyl-4-Hydroxybenzoate (NADH) | 3-decaprenyl-4-hydroxybenzoate + H+ + NADH + O2 -> 3,4-dihydroxy-5-all-trans-decaprenylbenzoate + H2O + NAD+ | mitochondria | - | - | 11051212 Closed in the default model.
Ubiquinone Biosynthesis Monooxgenase Coq6 | 2-methoxy-6-(all-trans-decaprenyl)phenol + O2 -> H2O + 2-Decaprenyl-6-Methoxy-1,4-Benzoquinone | mitochondria | - | COQ6 | 11051212, 1965190, 7380842
Ubiquinone Biosynthesis Methyltransferase Coq5 | SAM + 2-Decaprenyl-6-Methoxy-1,4-Benzoquinone -> H+ + SAH + 2-Decaprenyl-6-Methoxy-3-Methyl-1,4-Benzoquinone | mitochondria | - | - | 10777520, 1965190, 7380842
Ubiquinone Biosynthesis Coq7 | H+ + NADPH + O2 + 2-Decaprenyl-6-Methoxy-3-Methyl-1,4-Benzoquinone -> H2O + NADP+ + 2-Decaprenyl-5-Hydroxy-6-Methoxy-3-Methyl-1,4-Benzoquinone | mitochondria | 3.1.1.1 | COQ7 | 11051212, 1965190, 7380842
Methyltransferase Coq3 | SAM + 2-Decaprenyl-5-Hydroxy-6-Methoxy-3-Methyl-1,4-Benzoquinone -> H+ + SAH + ubiquinone | mitochondria | - | COQ3 | 10777520, 11051212, 1965190, 7380842

Genes: COQ3, COQ6, COQ7

Subsystem: Ubiquinone synthesis